SGB_006 (petemeng/metagenomics-best-practices): L-methionine biosynthesis I
Organism: an organism or community that the file does not name
20 reactions and 12 genes.

- Succinyl-CoA + L-Homoserine => CoA + O-Succinyl-L-homoserine in the cytosol. Succinyl-CoA:L-homoserine O-succinyltransferase (EC 2.3.1.46), encoded by SGB_006__k141_57097_4. KEGG R01777; MetaNetX MNXR100741.
- H+ + Succinate + Cystathionine <=> L-Cysteine + O-Succinyl-L-homoserine in the cytosol. O-Succinyl-L-homoserine succinate-lyase (adding cysteine) (EC 2.5.1.48), encoded by SGB_006__k141_37740_1 or SGB_006__k141_43602_2 or SGB_006__k141_53070_2 or SGB_006__k141_55943_1 or SGB_006__k141_57235_3. KEGG R02508; MetaNetX MNXR107552.
- H2O + L-Cysteine => H+ + Pyruvate + NH3 + H2S in the cytosol. L-Cysteine hydrogen-sulfide-lyase (deaminating; pyruvate-forming) (EC 4.4.1.1, 4.4.1.28), encoded by SGB_006__k141_19411_4 or SGB_006__k141_21056_3 or SGB_006__k141_37740_1 or SGB_006__k141_41346_4 or SGB_006__k141_43602_2 or SGB_006__k141_53070_2 or SGB_006__k141_55943_1 or SGB_006__k141_564_2 or SGB_006__k141_57235_3. KEGG R00782; MetaNetX MNXR96994.
- H2O + L-Cystine <=> Pyruvate + NH3 + Thiocysteine in the cytosol. L-Cystine L-Cysteine-lyase (deaminating) (EC 4.4.1.1, 4.4.1.28), encoded by SGB_006__k141_19411_4 or SGB_006__k141_21056_3 or SGB_006__k141_37740_1 or SGB_006__k141_41346_4 or SGB_006__k141_43602_2 or SGB_006__k141_53070_2 or SGB_006__k141_55943_1 or SGB_006__k141_564_2 or SGB_006__k141_57235_3. KEGG R02408; MetaNetX MNXR96943.
- H2S + O-Succinyl-L-homoserine <=> Succinate + Homocysteine in the cytosol. O4-succinyl-L-homoserine:hydrogen sulfide S-(3-amino-3-carboxypropyl)transferase (EC 2.5.1.48), encoded by SGB_006__k141_37740_1 or SGB_006__k141_43602_2 or SGB_006__k141_53070_2 or SGB_006__k141_55943_1 or SGB_006__k141_57235_3. KEGG R01288; MetaNetX MNXR104382.
- Selenocysteine + O-Succinylhomoserine <=> H+ + Succinate + Selenocystathionine in the cytosol. O4-succinyl-L-homoserine:L-selenocysteine Se-(3-amino-3-carboxypropyl)transferase (EC 2.5.1.48), encoded by SGB_006__k141_37740_1 or SGB_006__k141_43602_2 or SGB_006__k141_53070_2 or SGB_006__k141_55943_1 or SGB_006__k141_57235_3.
- L-Cysteine + O-Succinyl-L-homoserine <=> H+ + Succinate + (2R)-2-azaniumyl-4-{[(2R)-2-azaniumyl-2-carboxylatoethyl]sulfanyl}butanoate in the cytosol. O-Succinyl-L-homoserine succinate-lyase (adding cysteine) (EC 2.5.1.48), encoded by SGB_006__k141_37740_1 or SGB_006__k141_43602_2 or SGB_006__k141_53070_2 or SGB_006__k141_55943_1 or SGB_006__k141_57235_3.
- H2O + (2R)-2-azaniumyl-4-{[(2R)-2-azaniumyl-2-carboxylatoethyl]sulfanyl}butanoate => Pyruvate + NH3 + Homocysteine in the cytosol. L-cystathionine L-homocysteine-lyase (deaminating; pyruvate-forming) (EC 4.4.1.13), encoded by SGB_006__k141_37740_1 or SGB_006__k141_43602_2 or SGB_006__k141_53070_2 or SGB_006__k141_55943_1 or SGB_006__k141_57235_3.
- Homocysteine + 5-Methyltetrahydrofolate => L-Methionine + Tetrahydrofolate in the cytosol. 5-Methyltetrahydrofolate:L-homocysteine S-methyltransferase (EC 2.1.1.13), encoded by SGB_006__k141_24861_1. KEGG R00946; MetaNetX MNXR101481.
- Homocysteine + 5-Methyltetrahydropteroyltri-L-glutamate => L-Methionine + Tetrahydropteroyltri-L-glutamate in the cytosol. 5-Methyltetrahydropteroyltri-L-glutamate:L-homocysteine S-methyltransferase (EC 2.1.1.14), encoded by SGB_006__k141_8476_1. KEGG R04405; MetaNetX MNXR101555.
- 5-Methyltetrahydropteroyltri-L-glutamate + Selenohomocysteine <=> Tetrahydropteroyltri-L-glutamate + Selenomethionine in the cytosol. 5-methyltetrahydropteroyltri-L-glutamate:L-selenohomocysteine Se-methyltransferase (EC 2.1.1.14), encoded by SGB_006__k141_24861_1 or SGB_006__k141_8476_1.
- H2O + Selenocystathionine => Pyruvate + NH3 + Selenohomocysteine in the cytosol. Selenocystathionine L-homocysteine-lyase (deaminating) (EC 4.4.1.13), encoded by SGB_006__k141_37740_1 or SGB_006__k141_43602_2 or SGB_006__k141_53070_2 or SGB_006__k141_55943_1 or SGB_006__k141_57235_3. KEGG R04941; MetaNetX MNXR104316.
- Selenocysteine + O-Acetylhomoserine <=> H+ + Acetate + Selenocystathionine in the cytosol. O-Acetylhomoserine succinate-lyase (adding cysteine) (EC 2.5.1.48), encoded by SGB_006__k141_37740_1 or SGB_006__k141_43602_2 or SGB_006__k141_53070_2 or SGB_006__k141_55943_1 or SGB_006__k141_57235_3.
- O-Acetyl-L-homoserine + L-Cysteine <=> H+ + Acetate + Cystathionine in the cytosol. O-Acetyl-L-homoserine succinate-lyase (adding cysteine) (EC 2.5.1.48), encoded by SGB_006__k141_37740_1 or SGB_006__k141_43602_2 or SGB_006__k141_53070_2 or SGB_006__k141_55943_1 or SGB_006__k141_57235_3.
- H2O + Cystathionine => Pyruvate + NH3 + Homocysteine in the cytosol. Cystathionine L-homocysteine-lyase (deaminating) (EC 4.4.1.13), encoded by SGB_006__k141_37740_1 or SGB_006__k141_43602_2 or SGB_006__k141_53070_2 or SGB_006__k141_55943_1 or SGB_006__k141_57235_3.
- Selenocysteine + O-Phosphorylhomoserine <=> Phosphate + H+ + Selenocystathionine in the cytosol. O-phosphorylhomoserine:selenocysteine Se-(3-amino-3-carboxypropyl)transferase (EC 2.5.1.48), encoded by SGB_006__k141_37740_1 or SGB_006__k141_43602_2 or SGB_006__k141_53070_2 or SGB_006__k141_55943_1 or SGB_006__k141_57235_3. KEGG R04944; MetaNetX MNXR109239.
- MTTL + O-Succinyl-L-homoserine => H+ + L-Methionine + Succinate in the cytosol. O-succinylhomoserine lyase (methanethiol) (EC 2.5.1.48), encoded by SGB_006__k141_37740_1 or SGB_006__k141_43602_2 or SGB_006__k141_53070_2 or SGB_006__k141_55943_1 or SGB_006__k141_57235_3.
- H2O + H+ + S-Alkyl-L-cysteine => Pyruvate + NH3 + Alkyl thiol in the cytosol. S-Alkyl-L-cysteine alkylthiol-lyase (deaminating) (EC 4.4.1.13), encoded by SGB_006__k141_37740_1 or SGB_006__k141_43602_2 or SGB_006__k141_53070_2 or SGB_006__k141_55943_1 or SGB_006__k141_57235_3. KEGG R02953; MetaNetX MNXR107849.
- H2O + H+ + S-Aryl-L-cysteine => Pyruvate + NH3 + RSH in the cytosol. RS-CH2-CH(NH3+)COO- thiol-lyase (deaminating) (EC 4.4.1.13), encoded by SGB_006__k141_37740_1 or SGB_006__k141_43602_2 or SGB_006__k141_53070_2 or SGB_006__k141_55943_1 or SGB_006__k141_57235_3. KEGG R03528; MetaNetX MNXR108231.
- O-Phospho-L-homoserine + Selenocysteine => Phosphate + Selenocystathionine in the cytosol. O-phosphorylhomoserine:selenocysteine Se-(3-amino-3-carboxypropyl)transferase (EC 2.5.1.48), encoded by SGB_006__k141_37740_1 or SGB_006__k141_43602_2 or SGB_006__k141_53070_2 or SGB_006__k141_55943_1 or SGB_006__k141_57235_3.

Genes: SGB_006__k141_19411_4, SGB_006__k141_21056_3, SGB_006__k141_37740_1, SGB_006__k141_41346_4, SGB_006__k141_43602_2, SGB_006__k141_53070_2, SGB_006__k141_55943_1, SGB_006__k141_564_2, SGB_006__k141_57235_3, SGB_006__k141_24861_1, SGB_006__k141_57097_4, SGB_006__k141_8476_1